# Biosynthesis of amino acids - Burkholderia lata
KEGG pathway bur01230
Organism: Burkholderia lata (Prokaryotes > Bacteria > Betaproteobacteria > Burkholderia)
Derived from the reference map by orthology, which does not show that the pathway is active here.
Class: Pathway map

This map presents a modular architecture of the biosynthesis pathways of twenty amino acids, which may be viewed as consisting of the core part and its extensions. The core part is the KEGG module for conversion of three-carbon compounds from glyceraldehyde-3P to pyruvate, together with the pathways around serine and glycine. This KEGG module is the most conserved one in the KEGG MODULE database and is found in almost all the completely sequenced genomes. The extensions are the pathways containing the reaction modules RM001, RM033, RM032, and RM002 for biosynthesis of branched-chain amino acids (left) and basic amino acids (bottom), and the pathways for biosynthesis of histidine and aromatic amino acids (top right). It is interesting to note that the so-called essential amino acids that cannot be synthesized in human and other organisms generally appear in these extensions. Furthermore, the bottom extension of basic amino acids appears to be most divergent containing multiple pathways for lysine biosynthesis and multiple gene sets for arginine biosynthesis.

Valine/isoleucine biosynthesis, pyruvate => valine / 2-oxobutanoate => isoleucine (module M00019, complete in this genome)
Step 1: Pyruvate => (S)-2-Acetolactate. (S)-2-Acetolactate + CO2 <=> 2 Pyruvate (R00226, EC 2.2.1.6). Catalysed by acetolactate synthase I/II/III large subunit: Bcep18194_A3318, Bcep18194_A5592, Bcep18194_B1111, Bcep18194_B2312, Bcep18194_C6721; acetolactate synthase I/III small subunit: Bcep18194_A5591.
Step 2: (S)-2-Acetolactate <=> 3-Hydroxy-3-methyl-2-oxobutanoic acid (R05071, EC 1.1.1.86). Catalysed by ketol-acid reductoisomerase: Bcep18194_A5590.
Step 3: 3-Hydroxy-3-methyl-2-oxobutanoic acid => (R)-2,3-Dihydroxy-3-methylbutanoate. (R)-2,3-Dihydroxy-3-methylbutanoate + NADP+ <=> 3-Hydroxy-3-methyl-2-oxobutanoic acid + NADPH + H+ (R04440, EC 1.1.1.86). Catalysed by ketol-acid reductoisomerase: Bcep18194_A5590.
Alternative to steps 2-3: (S)-2-Acetolactate => (R)-2,3-Dihydroxy-3-methylbutanoate. (R)-2,3-Dihydroxy-3-methylbutanoate + NADP+ <=> (S)-2-Acetolactate + NADPH + H+ (R04439, EC 1.1.1.86). Catalysed by ketol-acid reductoisomerase: Bcep18194_A5590.
Step 4: (R)-2,3-Dihydroxy-3-methylbutanoate => 3-Methyl-2-oxobutanoic acid. (R)-2,3-Dihydroxy-3-methylbutanoate <=> 3-Methyl-2-oxobutanoic acid + H2O (R04441, EC 4.2.1.9). Catalysed by dihydroxy-acid dehydratase: Bcep18194_A5793, Bcep18194_B1899.
Step 5: 3-Methyl-2-oxobutanoic acid <=> L-Valine. L-Valine + 2-Oxoglutarate <=> 3-Methyl-2-oxobutanoic acid + L-Glutamate (R01214, EC 2.6.1.42). Catalysed by branched-chain amino acid aminotransferase: Bcep18194_A5962.
Step 6: New starting compound: 2-Oxobutanoate => (S)-2-Aceto-2-hydroxybutanoate. Pyruvate + 2-Oxobutanoate <=> (S)-2-Aceto-2-hydroxybutanoate + CO2 (R08648, EC 2.2.1.6). Catalysed by acetolactate synthase I/II/III large subunit: Bcep18194_A3318, Bcep18194_A5592, Bcep18194_B1111, Bcep18194_B2312, Bcep18194_C6721; acetolactate synthase I/III small subunit: Bcep18194_A5591.
Step 7: (S)-2-Aceto-2-hydroxybutanoate <=> (R)-3-Hydroxy-3-methyl-2-oxopentanoate (R05069, EC 1.1.1.86). Catalysed by ketol-acid reductoisomerase: Bcep18194_A5590.
Step 8: (R)-3-Hydroxy-3-methyl-2-oxopentanoate => (R)-2,3-Dihydroxy-3-methylpentanoate. (R)-2,3-Dihydroxy-3-methylpentanoate + NADP+ <=> (R)-3-Hydroxy-3-methyl-2-oxopentanoate + NADPH + H+ (R05068, EC 1.1.1.86). Catalysed by ketol-acid reductoisomerase: Bcep18194_A5590.
Step 9: (R)-2,3-Dihydroxy-3-methylpentanoate => (S)-3-Methyl-2-oxopentanoic acid. (R)-2,3-Dihydroxy-3-methylpentanoate <=> (S)-3-Methyl-2-oxopentanoic acid + H2O (R05070, EC 4.2.1.9). Catalysed by dihydroxy-acid dehydratase: Bcep18194_A5793, Bcep18194_B1899.
Step 10: (S)-3-Methyl-2-oxopentanoic acid <=> L-Isoleucine. L-Isoleucine + 2-Oxoglutarate <=> (S)-3-Methyl-2-oxopentanoic acid + L-Glutamate (R02199, EC 2.6.1.42). Catalysed by branched-chain amino acid aminotransferase: Bcep18194_A5962.

Lysine biosynthesis, succinyl-DAP pathway, aspartate => lysine (module M00016, complete in this genome)
Step 1: L-Aspartate => 4-Phospho-L-aspartate. ATP + L-Aspartate <=> ADP + 4-Phospho-L-aspartate (R00480, EC 2.7.2.4). Catalysed by aspartate kinase: Bcep18194_A5380.
Step 2: 4-Phospho-L-aspartate => L-Aspartate 4-semialdehyde. L-Aspartate 4-semialdehyde + Orthophosphate + NADP+ <=> 4-Phospho-L-aspartate + NADPH + H+ (R02291, EC 1.2.1.11). Catalysed by aspartate-semialdehyde dehydrogenase: Bcep18194_B2130.
Step 3: L-Aspartate 4-semialdehyde => (2S,4S)-4-Hydroxy-2,3,4,5-tetrahydrodipicolinate. L-Aspartate 4-semialdehyde + Pyruvate <=> (2S,4S)-4-Hydroxy-2,3,4,5-tetrahydrodipicolinate + H2O (R10147, EC 4.3.3.7). Catalysed by 4-hydroxy-tetrahydrodipicolinate synthase: Bcep18194_A5401, Bcep18194_A6298, Bcep18194_B0078, Bcep18194_B1372, Bcep18194_C7621, Bcep18194_C7655.
Step 4: (2S,4S)-4-Hydroxy-2,3,4,5-tetrahydrodipicolinate => 2,3,4,5-Tetrahydrodipicolinate. 2,3,4,5-Tetrahydrodipicolinate + NAD+ + H2O <=> (2S,4S)-4-Hydroxy-2,3,4,5-tetrahydrodipicolinate + NADH + H+ (R04198, EC 1.17.1.8). Catalysed by 4-hydroxy-tetrahydrodipicolinate reductase: Bcep18194_A3737. Alternatively: 2,3,4,5-Tetrahydrodipicolinate + NADP+ + H2O <=> (2S,4S)-4-Hydroxy-2,3,4,5-tetrahydrodipicolinate + NADPH + H+ (R04199, EC 1.17.1.8). Catalysed by 4-hydroxy-tetrahydrodipicolinate reductase: Bcep18194_A3737.
Step 5: 2,3,4,5-Tetrahydrodipicolinate => N-Succinyl-2-L-amino-6-oxoheptanedioate. Succinyl-CoA + 2,3,4,5-Tetrahydrodipicolinate + H2O <=> CoA + N-Succinyl-2-L-amino-6-oxoheptanedioate (R04365, EC 2.3.1.117). Catalysed by 2,3,4,5-tetrahydropyridine-2,6-dicarboxylate N-succinyltransferase: Bcep18194_A5339.
Step 6: N-Succinyl-2-L-amino-6-oxoheptanedioate => N-Succinyl-LL-2,6-diaminoheptanedioate. N-Succinyl-LL-2,6-diaminoheptanedioate + 2-Oxoglutarate <=> N-Succinyl-2-L-amino-6-oxoheptanedioate + L-Glutamate (R04475, EC 2.6.1.17). Catalysed by acetylornithine/N-succinyldiaminopimelate aminotransferase: Bcep18194_A5823; N-succinyldiaminopimelate aminotransferase: Bcep18194_A5338.
Step 7: N-Succinyl-LL-2,6-diaminoheptanedioate => LL-2,6-Diaminoheptanedioate. N-Succinyl-LL-2,6-diaminoheptanedioate + H2O <=> Succinate + LL-2,6-Diaminoheptanedioate (R02734, EC 3.5.1.18). Catalysed by succinyl-diaminopimelate desuccinylase: Bcep18194_A5341.
Step 8: LL-2,6-Diaminoheptanedioate <=> meso-2,6-Diaminoheptanedioate (R02735, EC 5.1.1.7). Catalysed by diaminopimelate epimerase: Bcep18194_A6435, Bcep18194_B0095.
Step 9: meso-2,6-Diaminoheptanedioate => L-Lysine. meso-2,6-Diaminoheptanedioate <=> L-Lysine + CO2 (R00451, EC 4.1.1.20). Catalysed by diaminopimelate decarboxylase: Bcep18194_B0837, Bcep18194_C7422.

Shikimate pathway, phosphoenolpyruvate + erythrose-4P => chorismate (module M00022, complete in this genome)
Step 1: Phosphoenolpyruvate + D-Erythrose 4-phosphate => 2-Dehydro-3-deoxy-D-arabino-heptonate 7-phosphate. Phosphoenolpyruvate + D-Erythrose 4-phosphate + H2O <=> 2-Dehydro-3-deoxy-D-arabino-heptonate 7-phosphate + Orthophosphate (R01826, EC 2.5.1.54). Catalysed by 3-deoxy-7-phosphoheptulonate synthase: Bcep18194_A3826, Bcep18194_B0086, Bcep18194_B1575.
Step 2: 2-Dehydro-3-deoxy-D-arabino-heptonate 7-phosphate => 3-Dehydroquinate. 2-Dehydro-3-deoxy-D-arabino-heptonate 7-phosphate <=> 3-Dehydroquinate + Orthophosphate (R03083, EC 4.2.3.4). Catalysed by 3-dehydroquinate synthase: Bcep18194_A3490.
Step 3: 3-Dehydroquinate => 3-Dehydroshikimate. 3-Dehydroquinate <=> 3-Dehydroshikimate + H2O (R03084, EC 4.2.1.10). Catalysed by 3-dehydroquinate dehydratase II: Bcep18194_A3689, Bcep18194_B0344.
Step 4: 3-Dehydroshikimate => Shikimate. Shikimate + NADP+ <=> 3-Dehydroshikimate + NADPH + H+ (R02413, EC 1.1.1.25). Catalysed by shikimate dehydrogenase: Bcep18194_A3695.
Step 5: Shikimate => Shikimate 3-phosphate. ATP + Shikimate <=> ADP + Shikimate 3-phosphate (R02412, EC 2.7.1.71). Catalysed by shikimate kinase: Bcep18194_A3489.
Step 6: Shikimate 3-phosphate => 5-O-(1-Carboxyvinyl)-3-phosphoshikimate. Phosphoenolpyruvate + Shikimate 3-phosphate <=> Orthophosphate + 5-O-(1-Carboxyvinyl)-3-phosphoshikimate (R03460, EC 2.5.1.19). Catalysed by 3-phosphoshikimate 1-carboxyvinyltransferase: Bcep18194_A4158.
Step 7: 5-O-(1-Carboxyvinyl)-3-phosphoshikimate => Chorismate. 5-O-(1-Carboxyvinyl)-3-phosphoshikimate <=> Chorismate + Orthophosphate (R01714, EC 4.2.3.5). Catalysed by chorismate synthase: Bcep18194_A4605.

Histidine biosynthesis, PRPP => histidine (module M00026, complete in this genome)
Step 1: 5-Phospho-alpha-D-ribose 1-diphosphate => 1-(5-Phospho-D-ribosyl)-ATP. 1-(5-Phospho-D-ribosyl)-ATP + Diphosphate <=> ATP + 5-Phospho-alpha-D-ribose 1-diphosphate (R01071, EC 2.4.2.17). Catalysed by ATP phosphoribosyltransferase: Bcep18194_A3522; ATP phosphoribosyltransferase regulatory subunit: Bcep18194_A5103.
Step 2: 1-(5-Phospho-D-ribosyl)-ATP => Phosphoribosyl-AMP. 1-(5-Phospho-D-ribosyl)-ATP + H2O <=> Phosphoribosyl-AMP + Diphosphate (R04035, EC 3.6.1.31). Catalysed by phosphoribosyl-ATP pyrophosphohydrolase: Bcep18194_A3531.
Step 3: Phosphoribosyl-AMP => 5-(5-Phospho-D-ribosylaminoformimino)-1-(5-phosphoribosyl)-imidazole-4-carboxamide. Phosphoribosyl-AMP + H2O <=> 5-(5-Phospho-D-ribosylaminoformimino)-1-(5-phosphoribosyl)-imidazole-4-carboxamide (R04037, EC 3.5.4.19). Catalysed by phosphoribosyl-AMP cyclohydrolase: Bcep18194_A3530.
Step 4: 5-(5-Phospho-D-ribosylaminoformimino)-1-(5-phosphoribosyl)-imidazole-4-carboxamide <=> N-(5'-Phospho-D-1'-ribulosylformimino)-5-amino-1-(5''-phospho-D-ribosyl)-4-imidazolecarboxamide (R04640, EC 5.3.1.16). Catalysed by phosphoribosylformimino-5-aminoimidazole carboxamide ribotide isomerase: Bcep18194_A3528.
Step 5: N-(5'-Phospho-D-1'-ribulosylformimino)-5-amino-1-(5''-phospho-D-ribosyl)-4-imidazolecarboxamide => D-erythro-1-(Imidazol-4-yl)glycerol 3-phosphate. N-(5'-Phospho-D-1'-ribulosylformimino)-5-amino-1-(5''-phospho-D-ribosyl)-4-imidazolecarboxamide + L-Glutamine <=> D-erythro-1-(Imidazol-4-yl)glycerol 3-phosphate + 1-(5'-Phosphoribosyl)-5-amino-4-imidazolecarboxamide + L-Glutamate (R04558, EC 4.3.2.10). Catalysed by imidazole glycerol-phosphate synthase subunit HisF: Bcep18194_A3529; imidazole glycerol-phosphate synthase subunit HisH: Bcep18194_A3527.
Step 6: D-erythro-1-(Imidazol-4-yl)glycerol 3-phosphate => 3-(Imidazol-4-yl)-2-oxopropyl phosphate. D-erythro-1-(Imidazol-4-yl)glycerol 3-phosphate <=> 3-(Imidazol-4-yl)-2-oxopropyl phosphate + H2O (R03457, EC 4.2.1.19). Catalysed by imidazoleglycerol-phosphate dehydratase: Bcep18194_A3525.
Step 7: 3-(Imidazol-4-yl)-2-oxopropyl phosphate => L-Histidinol phosphate. L-Histidinol phosphate + 2-Oxoglutarate <=> 3-(Imidazol-4-yl)-2-oxopropyl phosphate + L-Glutamate (R03243, EC 2.6.1.9). Catalysed by histidinol-phosphate aminotransferase: Bcep18194_A3524, Bcep18194_A6135, Bcep18194_C7445.
Step 8: L-Histidinol phosphate => L-Histidinol. Reaction R03013. No gene is listed for this step.
Step 9: L-Histidinol => L-Histidinal. L-Histidinol + NAD+ <=> L-Histidinal + NADH + H+ (R03012, EC 1.1.1.23). Catalysed by histidinol dehydrogenase: Bcep18194_A3523.
Step 10: L-Histidinal => L-Histidine. L-Histidinal + H2O + NAD+ <=> L-Histidine + NADH + H+ (R01163, EC 1.1.1.23). Catalysed by histidinol dehydrogenase: Bcep18194_A3523.

Tryptophan biosynthesis, chorismate => tryptophan (module M00023, complete in this genome)
Step 1: Chorismate => Anthranilate. Chorismate + Ammonia <=> Anthranilate + Pyruvate + H2O (R00985, EC 4.1.3.27). Catalysed by anthranilate synthase component I: Bcep18194_A3621; anthranilate synthase component II: Bcep18194_A3620. Alternatively: Chorismate + L-Glutamine <=> Anthranilate + Pyruvate + L-Glutamate (R00986, EC 4.1.3.27). Catalysed by anthranilate synthase component I: Bcep18194_A3621; anthranilate synthase component II: Bcep18194_A3620.
Step 2: Anthranilate => N-(5-Phospho-D-ribosyl)anthranilate. N-(5-Phospho-D-ribosyl)anthranilate + Diphosphate <=> Anthranilate + 5-Phospho-alpha-D-ribose 1-diphosphate (R01073, EC 2.4.2.18). Catalysed by anthranilate phosphoribosyltransferase: Bcep18194_A3619.
Step 3: N-(5-Phospho-D-ribosyl)anthranilate <=> 1-(2-Carboxyphenylamino)-1-deoxy-D-ribulose 5-phosphate (R03509, EC 5.3.1.24). Catalysed by phosphoribosylanthranilate isomerase: Bcep18194_B2126.
Step 4: 1-(2-Carboxyphenylamino)-1-deoxy-D-ribulose 5-phosphate => Indoleglycerol phosphate. 1-(2-Carboxyphenylamino)-1-deoxy-D-ribulose 5-phosphate <=> Indoleglycerol phosphate + CO2 + H2O (R03508, EC 4.1.1.48). Catalysed by indole-3-glycerol phosphate synthase: Bcep18194_A3618.
Step 5: Indoleglycerol phosphate => L-Tryptophan. L-Serine + Indoleglycerol phosphate <=> L-Tryptophan + D-Glyceraldehyde 3-phosphate + H2O (R02722, EC 4.2.1.20). Catalysed by tryptophan synthase alpha chain: Bcep18194_B2123; tryptophan synthase beta chain: Bcep18194_B2125.

Ornithine biosynthesis, glutamate => ornithine (module M00028, complete in this genome)
Step 1: L-Glutamate => N-Acetyl-L-glutamate. Acetyl-CoA + L-Glutamate <=> CoA + N-Acetyl-L-glutamate (R00259, EC 2.3.1.1). Catalysed by amino-acid N-acetyltransferase: Bcep18194_C6566; glutamate N-acetyltransferase / amino-acid N-acetyltransferase: Bcep18194_A3655; amino-acid N-acetyltransferase: Bcep18194_A5465.
Step 2: N-Acetyl-L-glutamate => N-Acetyl-L-glutamate 5-phosphate. ATP + N-Acetyl-L-glutamate <=> ADP + N-Acetyl-L-glutamate 5-phosphate (R02649, EC 2.7.2.8). Catalysed by acetylglutamate kinase: Bcep18194_A6447, Bcep18194_B2621.
Step 3: N-Acetyl-L-glutamate 5-phosphate => N-Acetyl-L-glutamate 5-semialdehyde. N-Acetyl-L-glutamate 5-semialdehyde + Orthophosphate + NADP+ <=> N-Acetyl-L-glutamate 5-phosphate + NADPH + H+ (R03443, EC 1.2.1.38). Catalysed by N-acetyl-gamma-glutamyl-phosphate reductase: Bcep18194_A3413, Bcep18194_B3171.
Step 4: N-Acetyl-L-glutamate 5-semialdehyde => N-Acetylornithine. N-Acetylornithine + 2-Oxoglutarate <=> N-Acetyl-L-glutamate 5-semialdehyde + L-Glutamate (R02283, EC 2.6.1.11). Catalysed by acetylornithine/N-succinyldiaminopimelate aminotransferase: Bcep18194_A5823.
Step 5: N-Acetylornithine => L-Ornithine. N-Acetylornithine + H2O <=> Acetate + L-Ornithine (R00669, EC 3.5.1.16). Catalysed by acetylornithine deacetylase: Bcep18194_A5256, Bcep18194_C6994. Alternatively: N-Acetylornithine + L-Glutamate <=> L-Ornithine + N-Acetyl-L-glutamate (R02282, EC 2.3.1.35). Catalysed by glutamate N-acetyltransferase / amino-acid N-acetyltransferase: Bcep18194_A3655.

Glycolysis, core module involving three-carbon compounds (module M00002, complete in this genome)
Step 1: Glycerone phosphate <=> D-Glyceraldehyde 3-phosphate. D-Glyceraldehyde 3-phosphate <=> Glycerone phosphate (R01015, EC 5.3.1.1). Catalysed by triosephosphate isomerase (TIM): Bcep18194_A5579.
Step 2: D-Glyceraldehyde 3-phosphate <=> 3-Phospho-D-glyceroyl phosphate. D-Glyceraldehyde 3-phosphate + Orthophosphate + NAD+ <=> 3-Phospho-D-glyceroyl phosphate + NADH + H+ (R01061, EC 1.2.1.12). Catalysed by glyceraldehyde 3-phosphate dehydrogenase (phosphorylating): Bcep18194_A3723.
Step 3: 3-Phospho-D-glyceroyl phosphate <=> 3-Phospho-D-glycerate. ATP + 3-Phospho-D-glycerate <=> ADP + 3-Phospho-D-glyceroyl phosphate (R01512, EC 2.7.2.3). Catalysed by phosphoglycerate kinase: Bcep18194_A5959.
Step 4: 3-Phospho-D-glycerate <=> 2-Phospho-D-glycerate. 2-Phospho-D-glycerate <=> 3-Phospho-D-glycerate (R01518, EC 5.4.2.11). Catalysed by 2,3-bisphosphoglycerate-dependent phosphoglycerate mutase: Bcep18194_A6186; 2,3-bisphosphoglycerate-dependent phosphoglycerate mutase: Bcep18194_A3771.
Step 5: 2-Phospho-D-glycerate <=> Phosphoenolpyruvate. 2-Phospho-D-glycerate <=> Phosphoenolpyruvate + H2O (R00658, EC 4.2.1.11). Catalysed by enolase 1/2/3: Bcep18194_A5413.
Step 6: Phosphoenolpyruvate => Pyruvate. ATP + Pyruvate <=> ADP + Phosphoenolpyruvate (R00200, EC 2.7.1.40). Catalysed by pyruvate kinase: Bcep18194_A5958.

Threonine biosynthesis, aspartate => homoserine => threonine (module M00018, complete in this genome)
Step 1: L-Aspartate => 4-Phospho-L-aspartate. Reaction R00480 (Bcep18194_A5380), as in step 1 of module M00016.
Step 2: 4-Phospho-L-aspartate => L-Aspartate 4-semialdehyde. Reaction R02291 (Bcep18194_B2130), as in step 2 of module M00016.
Step 3: L-Aspartate 4-semialdehyde => L-Homoserine. L-Homoserine + NAD+ <=> L-Aspartate 4-semialdehyde + NADH + H+ (R01773, EC 1.1.1.3). Catalysed by homoserine dehydrogenase: Bcep18194_A5155. Alternatively: L-Homoserine + NADP+ <=> L-Aspartate 4-semialdehyde + NADPH + H+ (R01775, EC 1.1.1.3). Catalysed by homoserine dehydrogenase: Bcep18194_A5155.
Step 4: L-Homoserine => O-Phospho-L-homoserine. ATP + L-Homoserine <=> ADP + O-Phospho-L-homoserine (R01771, EC 2.7.1.39). Catalysed by homoserine kinase type II: Bcep18194_B2229.
Step 5: O-Phospho-L-homoserine => L-Threonine. O-Phospho-L-homoserine + H2O <=> L-Threonine + Orthophosphate (R01466, EC 4.2.3.1). Catalysed by threonine synthase: Bcep18194_A5154.

Pentose phosphate pathway, non-oxidative phase, fructose-6P => ribose-5P (module M00007, complete in this genome)
Step 1: D-Fructose 6-phosphate + D-Glyceraldehyde 3-phosphate <=> D-Erythrose 4-phosphate + D-Xylulose 5-phosphate (R01067, EC 2.2.1.1). Catalysed by transketolase: Bcep18194_A3722.
Step 2: D-Erythrose 4-phosphate + D-Fructose 6-phosphate <=> Sedoheptulose 7-phosphate + D-Glyceraldehyde 3-phosphate. Sedoheptulose 7-phosphate + D-Glyceraldehyde 3-phosphate <=> D-Erythrose 4-phosphate + D-Fructose 6-phosphate (R08575, EC 2.2.1.2). Catalysed by transaldolase: Bcep18194_A5677.
Step 3: Sedoheptulose 7-phosphate + D-Glyceraldehyde 3-phosphate <=> D-Ribose 5-phosphate + D-Xylulose 5-phosphate (R01641, EC 2.2.1.1). Catalysed by transketolase: Bcep18194_A3722.
Step 4: D-Xylulose 5-phosphate <=> D-Ribulose 5-phosphate. D-Ribulose 5-phosphate <=> D-Xylulose 5-phosphate (R01529, EC 5.1.3.1). Catalysed by ribulose-phosphate 3-epimerase: Bcep18194_A3623.
Step 5: D-Ribulose 5-phosphate <=> D-Ribose 5-phosphate. D-Ribose 5-phosphate <=> D-Ribulose 5-phosphate (R01056, EC 5.3.1.6). Catalysed by ribose 5-phosphate isomerase A: Bcep18194_A4691.

Serine biosynthesis, glycerate-3P => serine (module M00020, complete in this genome)
Step 1: 3-Phospho-D-glycerate <=> 3-Phosphonooxypyruvate. 3-Phospho-D-glycerate + NAD+ <=> 3-Phosphonooxypyruvate + NADH + H+ (R01513, EC 1.1.1.95). Catalysed by D-3-phosphoglycerate dehydrogenase / 2-oxoglutarate reductase: Bcep18194_A6483, Bcep18194_B0965, Bcep18194_B1312.
Step 2: 3-Phosphonooxypyruvate <=> O-Phospho-L-serine. O-Phospho-L-serine + 2-Oxoglutarate <=> 3-Phosphonooxypyruvate + L-Glutamate (R04173, EC 2.6.1.52). Catalysed by phosphoserine aminotransferase: Bcep18194_A4155.
Step 3: O-Phospho-L-serine => L-Serine. O-Phospho-L-serine + H2O <=> L-Serine + Orthophosphate (R00582, EC 3.1.3.3). Catalysed by phosphoserine phosphatase: Bcep18194_A5077.

Phenylalanine biosynthesis, chorismate => phenylpyruvate => phenylalanine (module M00024, complete in this genome)
Step 1: Chorismate <=> Prephenate (R01715, EC 5.4.99.5). Catalysed by chorismate mutase: Bcep18194_A4115; chorismate mutase / prephenate dehydratase: Bcep18194_A4156.
Step 2: Prephenate => Phenylpyruvate. Prephenate <=> Phenylpyruvate + H2O + CO2 (R01373, EC 4.2.1.51, 4.2.1.91). Catalysed by cyclohexadienyl dehydratase: Bcep18194_A3291; chorismate mutase / prephenate dehydratase: Bcep18194_A4156.
Step 3: Phenylpyruvate => L-Phenylalanine. L-Phenylalanine + 2-Oxoglutarate <=> Phenylpyruvate + L-Glutamate (R00694, EC 2.6.1.57, 2.6.1.9). Catalysed by histidinol-phosphate aminotransferase: Bcep18194_A3524, Bcep18194_A6135, Bcep18194_C7445; aromatic-amino-acid transaminase: Bcep18194_A5539, Bcep18194_B1670.

Tyrosine biosynthesis, chorismate => HPP => tyrosine (module M00025, complete in this genome)
Step 1: Chorismate => Prephenate. Reaction R01715 (Bcep18194_A4115, Bcep18194_A4156), as in step 1 of module M00024.
Step 2: Prephenate => 3-(4-Hydroxyphenyl)pyruvate. Prephenate + NAD+ <=> 3-(4-Hydroxyphenyl)pyruvate + CO2 + NADH + H+ (R01728, EC 1.3.1.12). Catalysed by prephenate dehydrogenase: Bcep18194_A4157.
Step 3: 3-(4-Hydroxyphenyl)pyruvate => L-Tyrosine. L-Tyrosine + 2-Oxoglutarate <=> 3-(4-Hydroxyphenyl)pyruvate + L-Glutamate (R00734, EC 2.6.1.57, 2.6.1.9). Catalysed by histidinol-phosphate aminotransferase: Bcep18194_A3524, Bcep18194_A6135, Bcep18194_C7445; aromatic-amino-acid transaminase: Bcep18194_A5539, Bcep18194_B1670.

Citrate cycle, first carbon oxidation, oxaloacetate => 2-oxoglutarate (module M00010, complete in this genome)
Step 1: Oxaloacetate + Acetyl-CoA => Citrate. Citrate + CoA <=> Acetyl-CoA + H2O + Oxaloacetate (R00351, EC 2.3.3.1, 2.3.3.5). Catalysed by citrate synthase: Bcep18194_B1148, Bcep18194_B2147; 2-methylcitrate synthase: Bcep18194_B0142.
Step 2: Citrate => Isocitrate. Citrate <=> cis-Aconitate + H2O (R01325, EC 4.2.1.3). Catalysed by aconitate hydratase: Bcep18194_B2158; aconitate hydratase 2 / 2-methylisocitrate dehydratase: Bcep18194_B1125. Then: Isocitrate <=> cis-Aconitate + H2O (R01900, EC 4.2.1.3). Catalysed by aconitate hydratase: Bcep18194_B2158; aconitate hydratase 2 / 2-methylisocitrate dehydratase: Bcep18194_B1125. Alternatively: Citrate <=> Isocitrate (R01324, EC 4.2.1.3). Catalysed by aconitate hydratase: Bcep18194_B2158; aconitate hydratase 2 / 2-methylisocitrate dehydratase: Bcep18194_B1125.
Step 3: Isocitrate => 2-Oxoglutarate. Isocitrate + NADP+ <=> Oxalosuccinate + NADPH + H+ (R01899, EC 1.1.1.42). Catalysed by isocitrate dehydrogenase: Bcep18194_A5855, Bcep18194_A5856. Then: Oxalosuccinate <=> 2-Oxoglutarate + CO2 (R00268, EC 1.1.1.42). Catalysed by isocitrate dehydrogenase: Bcep18194_A5855, Bcep18194_A5856. Alternatively: Isocitrate + NADP+ <=> 2-Oxoglutarate + CO2 + NADPH + H+ (R00267, EC 1.1.1.42). Catalysed by isocitrate dehydrogenase: Bcep18194_A5855, Bcep18194_A5856.

Proline biosynthesis, glutamate => proline (module M00015, complete in this genome)
Step 1: L-Glutamate => L-Glutamyl 5-phosphate. ATP + L-Glutamate <=> ADP + L-Glutamyl 5-phosphate (R00239, EC 2.7.2.11). Catalysed by glutamate 5-kinase: Bcep18194_A3669.
Step 2: L-Glutamyl 5-phosphate => L-Glutamate 5-semialdehyde. L-Glutamate 5-semialdehyde + Orthophosphate + NADP+ <=> L-Glutamyl 5-phosphate + NADPH + H+ (R03313, EC 1.2.1.41). Catalysed by glutamate-5-semialdehyde dehydrogenase: Bcep18194_A3743.
Step 3: L-Glutamate 5-semialdehyde => (S)-1-Pyrroline-5-carboxylate. L-Glutamate 5-semialdehyde <=> (S)-1-Pyrroline-5-carboxylate + H2O (R03314). Non-enzymatic.
Step 4: (S)-1-Pyrroline-5-carboxylate => L-Proline. L-Proline + NADP+ <=> (S)-1-Pyrroline-5-carboxylate + NADPH + H+ (R01251, EC 1.5.1.2). Catalysed by pyrroline-5-carboxylate reductase: Bcep18194_A3816.

Arginine biosynthesis, ornithine => arginine (module M00844, complete in this genome)
Step 1: Carbamoyl phosphate + L-Ornithine => L-Citrulline. Carbamoyl phosphate + L-Ornithine <=> Orthophosphate + L-Citrulline (R01398, EC 2.1.3.3). Catalysed by ornithine carbamoyltransferase: Bcep18194_A5885.
Step 2: L-Citrulline + L-Aspartate => N-(L-Arginino)succinate. ATP + L-Citrulline + L-Aspartate <=> AMP + Diphosphate + N-(L-Arginino)succinate (R01954, EC 6.3.4.5). Catalysed by argininosuccinate synthase: Bcep18194_B2399.
Step 3: N-(L-Arginino)succinate => L-Arginine + Fumarate. N-(L-Arginino)succinate <=> Fumarate + L-Arginine (R01086, EC 4.3.2.1). Catalysed by argininosuccinate lyase: Bcep18194_A5760.

Cysteine biosynthesis, serine => cysteine (module M00021, complete in this genome)
Step 1: L-Serine => O-Acetyl-L-serine. L-Serine + Acetyl-CoA <=> O-Acetyl-L-serine + CoA (R00586, EC 2.3.1.30). Catalysed by serine O-acetyltransferase: Bcep18194_A5389, Bcep18194_B2625, Bcep18194_B3134.
Step 2: O-Acetyl-L-serine + Hydrogen sulfide => L-Cysteine. O-Acetyl-L-serine + Hydrogen sulfide <=> L-Cysteine + Acetate (R00897, EC 2.5.1.47). Catalysed by cysteine synthase: Bcep18194_A5010.

Methionine biosynthesis, aspartate => homoserine => methionine (module M00017, partly present)
Step 1: L-Aspartate => 4-Phospho-L-aspartate. Reaction R00480 (Bcep18194_A5380), as in step 1 of module M00016.
Step 2: 4-Phospho-L-aspartate => L-Aspartate 4-semialdehyde. Reaction R02291 (Bcep18194_B2130), as in step 2 of module M00016.
Step 3: L-Aspartate 4-semialdehyde => L-Homoserine. Reaction R01773 (Bcep18194_A5155), as in step 3 of module M00018. Alternatively: Reaction R01775 (Bcep18194_A5155), as in step 3 of module M00018.
Step 4: L-Homoserine => O-Succinyl-L-homoserine. Succinyl-CoA + L-Homoserine <=> CoA + O-Succinyl-L-homoserine (R01777, EC 2.3.1.46). Catalysed by homoserine O-acetyltransferase/O-succinyltransferase: Bcep18194_A6450.
Step 5: O-Succinyl-L-homoserine => L-Cystathionine. Reaction R03260. No gene is listed for this step.
Step 6: From the product of step 3: L-Homoserine => O-Phospho-L-homoserine. Reaction R01771 (Bcep18194_B2229), as in step 4 of module M00018.
Step 7: O-Phospho-L-homoserine => L-Cystathionine. Reaction R13363. No gene is listed for this step.
Step 8: L-Cystathionine => L-Homocysteine. L-Cystathionine + H2O <=> L-Homocysteine + Ammonia + Pyruvate (R01286, EC 4.4.1.13). Catalysed by cysteine-S-conjugate beta-lyase: Bcep18194_A5078, Bcep18194_B0833.
Step 9: L-Homocysteine => L-Methionine. 5-Methyltetrahydrofolate + L-Homocysteine <=> Tetrahydrofolate + L-Methionine (R00946, EC 2.1.1.13). Catalysed by 5-methyltetrahydrofolate--homocysteine methyltransferase: Bcep18194_A6259, Bcep18194_A6260. Alternatively: 5-Methyltetrahydropteroyltri-L-glutamate + L-Homocysteine <=> Tetrahydropteroyltri-L-glutamate + L-Methionine (R04405, EC 2.1.1.14). Catalysed by 5-methyltetrahydropteroyltriglutamate--homocysteine methyltransferase: Bcep18194_B0362, Bcep18194_C7369.

Isoleucine biosynthesis, pyruvate => 2-oxobutanoate (module M00535, partly present)
Step 1: Pyruvate => (R)-2-Methylmalate. Reaction R07399. No gene is listed for this step.
Step 2: (R)-2-Methylmalate => 2-Methylmaleate. (R)-2-Methylmalate <=> 2-Methylmaleate + H2O (R03896, EC 4.2.1.35). Catalysed by 3-isopropylmalate/(R)-2-methylmalate dehydratase large subunit: Bcep18194_B2133, Bcep18194_C6956; 3-isopropylmalate/(R)-2-methylmalate dehydratase small subunit: Bcep18194_B2132, Bcep18194_C6957.
Step 3: 2-Methylmaleate => D-erythro-3-Methylmalate. 2-Methylmaleate + H2O <=> D-erythro-3-Methylmalate (R03898, EC 4.2.1.35). Catalysed by 3-isopropylmalate/(R)-2-methylmalate dehydratase large subunit: Bcep18194_B2133, Bcep18194_C6956; 3-isopropylmalate/(R)-2-methylmalate dehydratase small subunit: Bcep18194_B2132, Bcep18194_C6957.
Step 4: D-erythro-3-Methylmalate => 2-Oxobutanoate. 2-Oxobutanoate + CO2 + NADH + H+ <=> D-erythro-3-Methylmalate + NAD+ (R00994, EC 1.1.1.85). Catalysed by 3-isopropylmalate dehydrogenase: Bcep18194_B2131.

Further reactions
N-Acetyl-L-citrulline => L-Citrulline. N-Acetyl-L-citrulline + H2O <=> Acetate + L-Citrulline (R09107, EC 3.5.1.16). Catalysed by acetylornithine deacetylase: Bcep18194_A5256, Bcep18194_C6994.
L-Threonine => 2-Oxobutanoate. L-Threonine <=> 2-Oxobutanoate + Ammonia (R00996, EC 4.3.1.19). Catalysed by threonine dehydratase: Bcep18194_A5257, Bcep18194_A6064; L-serine/L-threonine ammonia-lyase: Bcep18194_A4400.
L-Methionine => S-Adenosyl-L-methionine. Orthophosphate + Diphosphate + S-Adenosyl-L-methionine <=> ATP + L-Methionine + H2O (R00177, EC 2.5.1.6). Catalysed by S-adenosylmethionine synthetase: Bcep18194_A6431.
S-Adenosyl-L-homocysteine => S-Ribosyl-L-homocysteine. S-Adenosyl-L-homocysteine + H2O <=> S-Ribosyl-L-homocysteine + Adenine (R00194, EC 3.2.2.9). Catalysed by adenosylhomocysteine nucleosidase: Bcep18194_A4587.
D-Fructose 1,6-bisphosphate <=> D-Glyceraldehyde 3-phosphate. D-Fructose 1,6-bisphosphate <=> Glycerone phosphate + D-Glyceraldehyde 3-phosphate (R01068, EC 4.1.2.13). Catalysed by fructose-bisphosphate aldolase, class I: Bcep18194_B0565; fructose-bisphosphate aldolase, class II: Bcep18194_A5957.
Prephenate => L-Arogenate. Oxaloacetate + L-Arogenate <=> L-Aspartate + Prephenate (R01731, EC 2.6.1.57). Catalysed by aromatic-amino-acid transaminase: Bcep18194_A5539, Bcep18194_B1670.
L-Arogenate => L-Phenylalanine. L-Arogenate <=> L-Phenylalanine + H2O + CO2 (R00691, EC 4.2.1.51, 4.2.1.91). Catalysed by cyclohexadienyl dehydratase: Bcep18194_A3291; chorismate mutase / prephenate dehydratase: Bcep18194_A4156.
D-Ribose 5-phosphate => 5-Phospho-alpha-D-ribose 1-diphosphate. ATP + D-Ribose 5-phosphate <=> AMP + 5-Phospho-alpha-D-ribose 1-diphosphate (R01049, EC 2.7.6.1). Catalysed by ribose-phosphate pyrophosphokinase: Bcep18194_A6132.
Pyruvate => Oxaloacetate. ATP + Pyruvate + HCO3- <=> ADP + Orthophosphate + Oxaloacetate (R00344, EC 6.4.1.1). Catalysed by pyruvate carboxylase: Bcep18194_C7328.
3-Methyl-2-oxobutanoic acid => alpha-Isopropylmalate. alpha-Isopropylmalate + CoA <=> Acetyl-CoA + 3-Methyl-2-oxobutanoic acid + H2O (R01213, EC 2.3.3.13). Catalysed by 2-isopropylmalate synthase: Bcep18194_A5587, Bcep18194_A6142, Bcep18194_B2932.
alpha-Isopropylmalate => (2R,3S)-3-Isopropylmalate. (2R,3S)-3-Isopropylmalate <=> alpha-Isopropylmalate (R10170, EC 4.2.1.33). Catalysed by 3-isopropylmalate/(R)-2-methylmalate dehydratase large subunit: Bcep18194_B2133, Bcep18194_C6956; 3-isopropylmalate/(R)-2-methylmalate dehydratase small subunit: Bcep18194_B2132, Bcep18194_C6957.
(2R,3S)-3-Isopropylmalate => 4-Methyl-2-oxopentanoate. (2R,3S)-3-Isopropylmalate + NAD+ <=> 4-Methyl-2-oxopentanoate + CO2 + NADH + H+ (R10052, EC 1.1.1.85). Catalysed by 3-isopropylmalate dehydrogenase: Bcep18194_B2131.
L-Aspartate => L-Asparagine. ATP + L-Aspartate + L-Glutamine + H2O <=> AMP + Diphosphate + L-Asparagine + L-Glutamate (R00578, EC 6.3.5.4). Catalysed by asparagine synthase (glutamine-hydrolysing): Bcep18194_A5064, Bcep18194_B0858.
L-Glutamate => L-Glutamine. ATP + L-Glutamate + Ammonia <=> ADP + Orthophosphate + L-Glutamine (R00253, EC 6.3.1.2). Catalysed by glutamine synthetase: Bcep18194_A5458, Bcep18194_A5473, Bcep18194_A6343, Bcep18194_B0804.
L-Glutamine => L-Glutamate. 2 L-Glutamate + NADP+ <=> L-Glutamine + 2-Oxoglutarate + NADPH + H+ (R00114, EC 1.4.1.13). Catalysed by glutamate synthase (NADPH) large chain: Bcep18194_A3499; glutamate synthase (NADPH) small chain: Bcep18194_A3500.
L-Threonine <=> Glycine. L-Threonine <=> Glycine + Acetaldehyde (R00751, EC 4.1.2.48). Catalysed by threonine aldolase: Bcep18194_B0178.
Glycine <=> L-Serine. 5,10-Methylenetetrahydrofolate + Glycine + H2O <=> Tetrahydrofolate + L-Serine (R00945, EC 2.1.2.1). Catalysed by glycine hydroxymethyltransferase: Bcep18194_A3895, Bcep18194_B0571, Bcep18194_B2754.
L-Serine => Pyruvate. L-Serine <=> Pyruvate + Ammonia (R00220, EC 4.3.1.17, 4.3.1.19). Catalysed by L-serine dehydratase: Bcep18194_A3321, Bcep18194_B0485; threonine dehydratase: Bcep18194_A5257, Bcep18194_A6064; L-serine/L-threonine ammonia-lyase: Bcep18194_A4400.
L-Ornithine => L-Proline. L-Ornithine <=> L-Proline + Ammonia (R00671, EC 4.3.1.12). Catalysed by ornithine cyclodeaminase: Bcep18194_B2542, Bcep18194_B2946.
2-Oxoglutarate <=> L-Glutamate. L-Alanine + 2-Oxoglutarate <=> Pyruvate + L-Glutamate (R00258, EC 2.6.1.2). Catalysed by alanine-synthesizing transaminase: Bcep18194_A5156.
(S)-1-Pyrroline-5-carboxylate => L-Proline. L-Proline + NAD+ <=> (S)-1-Pyrroline-5-carboxylate + NADH + H+ (R01248, EC 1.5.1.2). Catalysed by pyrroline-5-carboxylate reductase: Bcep18194_A3816.
O-Phospho-L-serine => L-Cysteine. O-Phospho-L-serine + Hydrogen sulfide <=> L-Cysteine + Orthophosphate (R07274, EC 2.5.1.47). Catalysed by cysteine synthase: Bcep18194_A5010.
L-Phenylalanine => L-Tyrosine. Tetrahydrobiopterin + L-Phenylalanine + Oxygen <=> Dihydrobiopterin + L-Tyrosine + H2O (R01795, EC 1.14.16.1). Catalysed by phenylalanine-4-hydroxylase: Bcep18194_A3259.
O-Acetyl-L-serine => S-Sulfo-L-cysteine. O-Acetyl-L-serine + Thiosulfate <=> S-Sulfo-L-cysteine + Acetate (R03132, EC 2.5.1.144). Catalysed by S-sulfo-L-cysteine synthase (O-acetyl-L-serine-dependent): Bcep18194_A4168.
L-Histidinol => L-Histidine. L-Histidinol + 2 NAD+ + H2O <=> L-Histidine + 2 NADH + 2 H+ (R01158, EC 1.1.1.23). Catalysed by histidinol dehydrogenase: Bcep18194_A3523.
L-Leucine <=> 4-Methyl-2-oxopentanoate. L-Leucine + 2-Oxoglutarate <=> 4-Methyl-2-oxopentanoate + L-Glutamate (R01090, EC 2.6.1.42). Catalysed by branched-chain amino acid aminotransferase: Bcep18194_A5962.

Modules complete in this genome
Valine/isoleucine biosynthesis, pyruvate => valine / 2-oxobutanoate => isoleucine (M00019)
Serine biosynthesis, glycerate-3P => serine (M00020)
Cysteine biosynthesis, serine => cysteine (M00021)
Shikimate pathway, phosphoenolpyruvate + erythrose-4P => chorismate (M00022)
Tryptophan biosynthesis, chorismate => tryptophan (M00023)
Phenylalanine biosynthesis, chorismate => phenylpyruvate => phenylalanine (M00024)
Tyrosine biosynthesis, chorismate => HPP => tyrosine (M00025)
Histidine biosynthesis, PRPP => histidine (M00026)
Ornithine biosynthesis, glutamate => ornithine (M00028)
Citrate cycle, first carbon oxidation, oxaloacetate => 2-oxoglutarate (M00010)
Glycolysis, core module involving three-carbon compounds (M00002)
PRPP biosynthesis, ribose-5P => PRPP (M00005)
Pentose phosphate pathway, non-oxidative phase, fructose-6P => ribose-5P (M00007)
Proline biosynthesis, glutamate => proline (M00015)
Lysine biosynthesis, succinyl-DAP pathway, aspartate => lysine (M00016)
Threonine biosynthesis, aspartate => homoserine => threonine (M00018)
Isoleucine biosynthesis, threonine => 2-oxobutanoate => isoleucine (M00570)
Leucine biosynthesis, 2-oxoisovalerate => 2-oxoisocaproate (M00432)
Arginine biosynthesis, ornithine => arginine (M00844)
